One subsystem of SRR9275057.asm1 (Gibbons-Lab/2021_microbiome_course_data), a genome-scale metabolic model of an organism or community that the file does not name: 19 reactions and 22 genes.
The model file names no subsystems; reactions are grouped by the subsystem or pathway that their identifiers have in BiGG, VMH, KEGG or MetaCyc, so a group may be only a fragment of its pathway.

1. Alkaline phosphatase  Dihydroneopterin, EC 3.1.3.1
   2-Amino-4-hydroxy-6-(erythro-1,2,3-trihydroxypropyl)dihydropteridine triphosphate + 3 H2O → Dihydroneopterin + 2 H+ + 3 Phosphate  (cytosol)
   Genes: k141_146_29
   KEGG R04620; MetaNetX MNXR139295

2. Folate reductase, EC 1.5.1.3
   Folate + Nicotinamide adenine dinucleotide phosphate - reduced + H+ → 7,8-Dihydrofolate + Nicotinamide adenine dinucleotide phosphate  (cytosol)
   Genes: k141_135_97
   Rhea 31103, 31104; KEGG R02236; MetaNetX MNXR97400

3. Formimidoyltransferase cyclodeaminase reversible, EC 4.3.1.4
   5-Formiminotetrahydrofolate + 2 H+ → 5,10-Methenyltetrahydrofolate + Ammonium  (cytosol)
   Genes: k141_37_11 or k141_37_14
   Rhea 22736, 22737; KEGG R02302; MetaNetX MNXR99667

4. Methenyltetrahydrofolate cyclohydrolase, EC 1.5.1.15, 3.5.4.9
   H2O + 5,10-Methenyltetrahydrofolate ⇌ 10-Formyltetrahydrofolate + H+  (cytosol)
   Genes: k141_131_16 or k141_151_99 or k141_37_11
   Rhea 23700, 23701; KEGG R01655; MetaNetX MNXR101748

5. Formyltetrahydrofolate deformylase, EC 3.5.1.10
   10-Formyltetrahydrofolate + H2O → Formate + H+ + 5,6,7,8-Tetrahydrofolate  (cytosol)
   Genes: k141_160_75
   Rhea 19833, 19834; KEGG R00944; MetaNetX MNXR99669

6. Formate-tetrahydrofolate ligase, EC 6.3.4.3
   ATP + Formate + 5,6,7,8-Tetrahydrofolate → 10-Formyltetrahydrofolate + ADP + Phosphate  (cytosol)
   Genes: k141_131_16 or k141_151_99
   Rhea 20221, 20222; KEGG R00943; MetaNetX MNXR99672

7. Glycine Cleavage System, EC 1.4.4.2, 1.8.1.4, 2.1.2.10
   Glycine + Nicotinamide adenine dinucleotide + 5,6,7,8-Tetrahydrofolate → CO2 + 5,10-Methylenetetrahydrofolate + Nicotinamide adenine dinucleotide - reduced + Ammonium  (cytosol)
   Genes: k141_55_27 or (k141_100_20 and k141_131_12 and k141_55_27 and k141_70_141)
   Rhea 27758, 27759; KEGG R01221; MetaNetX MNXR100330

8. Methylenetetrahydrofolate dehydrogenase (NADP), EC 1.5.1.5
   5,10-Methylenetetrahydrofolate + Nicotinamide adenine dinucleotide phosphate ⇌ 5,10-Methenyltetrahydrofolate + Nicotinamide adenine dinucleotide phosphate - reduced  (cytosol)
   Genes: k141_131_16 or k141_151_99
   Rhea 22812, 22813; KEGG R01220; MetaNetX MNXR101749

9. Methenyltetrahydrofolate cyclohydrolase, EC 1.5.1.15, 3.5.4.9
   H2O + 5,10-Methenyltetrahydrofolate → 10-Formyltetrahydrofolate + H+  (cytosol)
   Genes: k141_151_99
   Rhea 23700, 23701; KEGG R01655; MetaNetX MNXR101748

10. Tetrahydrofolate aminomethyltransferase, EC 2.1.2.10
   H2O + 5,10-Methenyltetrahydrofolate → 5-Formyltetrahydrofolate + H+  (cytosol)
   Genes: k141_106_49
   Rhea 34767, 34768; KEGG R02300; MetaNetX MNXR99614

11. Aminomethyltransferase, EC 2.1.2.10
   5-Formyltetrahydrofolate + H+ → H2O + 5,10-Methenyltetrahydrofolate  (cytosol)
   Genes: k141_100_20
   Rhea 34767, 34768; KEGG R02300; MetaNetX MNXR99614

12. 5 formethyltetrahydrofolate cyclo ligase, EC 6.3.3.2
   5-Formyltetrahydrofolate + ATP → ADP + 5,10-Methenyltetrahydrofolate + Phosphate  (cytosol)
   Genes: k141_112_13
   Rhea 10488, 10489; KEGG R02301; MetaNetX MNXR99668

13. 5-Formyltetrahydrofolate, EC 2.1.2.5
   5-Formyltetrahydrofolate + L-Glutamate → N-Formyl-L-glutamate + 5,6,7,8-Tetrahydrofolate  (cytosol)
   Genes: k141_37_14
   Rhea 23240, 23241; KEGG R03189; MetaNetX MNXR100282

14. Methylenetetrahydrofolate dehydrogenase  NAD, EC 1.5.1.15
   5,10-Methylenetetrahydrofolate + Nicotinamide adenine dinucleotide → 5,10-Methenyltetrahydrofolate + Nicotinamide adenine dinucleotide - reduced  (cytosol)
   Genes: k141_151_99
   Rhea 22892, 22893; KEGG R01218; MetaNetX MNXR101750

15. 5,10-methylenetetrahydrofolate reductase (NADH), EC 1.5.1.20
   2 H+ + 5,10-Methylenetetrahydrofolate + Nicotinamide adenine dinucleotide - reduced → 5-Methyltetrahydrofolate + Nicotinamide adenine dinucleotide  (cytosol)
   Genes: k141_155_36
   Rhea 19821, 19822; KEGG R07168; MetaNetX MNXR101751

16. 5 10 methylenetetrahydrofolatereductase  NADPH, EC 1.5.1.20
   2 H+ + 5,10-Methylenetetrahydrofolate + Nicotinamide adenine dinucleotide phosphate - reduced → 5-Methyltetrahydrofolate + Nicotinamide adenine dinucleotide phosphate  (cytosol)
   Genes: k141_114_57 or k141_152_82
   Rhea 19817, 19818; KEGG R01224; MetaNetX MNXR101752

17. Glycolaldehyde dehydrogenase, EC 1.2.1.21
   Glycolaldehyde + H2O + Nicotinamide adenine dinucleotide → Glycolate + 2 H+ + Nicotinamide adenine dinucleotide - reduced  (cytosol)
   Genes: k141_121_59 or k141_64_50
   Rhea 20001, 20002; KEGG R01333; MetaNetX MNXR100060

18. 2-amino-4-hydroxy-6-hydroxymethyldihydropteridine diphosphokinase
   2 Amino 4 hydroxy 6 hydroxymethyl 7 8 dihydropteridine + ATP → 2 Amino 4 hydroxy 6 hydroxymethyl 7 8 dihydropteridine diphosphate + AMP + H+  (cytosol)
   Genes: k141_104_74 or k141_156_14 or k141_156_64
   MetaNetX MNXR138523

19. Dihydropteroate synthase, EC 2.5.1.15
   2 Amino 4 hydroxy 6 hydroxymethyl 7 8 dihydropteridine diphosphate + 4-Aminobenzoate → Dihydropteroate + Diphosphate  (cytosol)
   Genes: k141_156_14 or k141_15_2
   MetaNetX MNXR143108

Genes: k141_146_29, k141_156_14, k141_15_2, k141_135_97, k141_100_20, k141_37_11, k141_37_14, k141_112_13, k141_160_75, k141_131_16, k141_151_99, k141_121_59, k141_64_50, k141_55_27, k141_131_12, k141_70_141, k141_104_74, k141_156_64, k141_155_36, k141_114_57, k141_152_82, k141_106_49

Subsystem: Folate Metabolism